Path2Models BMID000000141243: Glutathione metabolism
Organism: Pseudomonas aeruginosa (strain LESB58)
21 reactions and 43 genes.
The model assigns no subsystems; reactions are grouped by the KEGG pathway of their KEGG reaction, so a group may be only a fragment of its pathway. Arrows are two-way because the pipeline did not curate directions.

- H(+) + 6-phospho-2-dehydro-D-gluconate(3-) + NADPH ⇌ 6-phosphonatooxy-D-gluconate + NADP(+) in the intracellular. 6-phospho-D-gluconate:NADP+ 2-oxidoreductase (EC 1.1.1.43), encoded by PLES_30411 or MetaCyc_GHJW_3082_MONOMER.
- CO(2) + D-ribulose 5-phosphate(2-) + NADPH ⇌ 6-phosphonatooxy-D-gluconate + NADP(+) in the intracellular. 6-phospho-D-gluconate:NADP+ 2-oxidoreductase (decarboxylating) (EC 1.1.1.-, 1.1.1.44), no gene assigned.
- H(+) + 6-O-phosphono-D-glucono-1,5-lactone + NADPH ⇌ NADP(+) + beta-D-glucose 6-phosphate(2-) in the intracellular. D-glucose-6-phosphate:NADP+ 1-oxidoreductase (EC 1.1.1.49), encoded by PLES_18851 or PLES_58341 or MetaCyc_GHJW_1908_MONOMER or MetaCyc_GHJW_5930_MONOMER.
- CO(2) + 2-oxoglutarate + NADPH ⇌ NADP(+) + isocitrate(3-) in the intracellular. Isocitrate:NADP+ oxidoreductase (decarboxylating) (EC 1.1.1.42), encoded by PLES_24811 or PLES_24821.
- H(+) + glutathione disulfide(2-) + NADPH ⇌ NADP(+) + 2 glutathione in the intracellular. glutathione:NADP+ oxidoreductase (EC 1.6.4.2, 1.8.1.7), encoded by MetaCyc_GHJW_3789_MONOMER.
- hydrogen peroxide + 2 glutathione ⇌ glutathione disulfide(2-) + 2 H2O in the intracellular. glutathione:hydrogen-peroxide oxidoreductase (EC 1.11.1.9), encoded by PLES_22391 or PLES_40251 or PLES_44801 or MetaCyc_GHJW_2271_MONOMER or MetaCyc_GHJW_4074_MONOMER or MetaCyc_GHJW_4538_MONOMER.
- lipid + glutathione disulfide(2-) + 2 H2O ⇌ alkyl hydroperoxide + 2 glutathione in the intracellular. glutathione:lipid-hydroperoxide oxidoreductase (EC 1.11.1.12), encoded by MetaCyc_GHJW_2271_MONOMER or MetaCyc_GHJW_4074_MONOMER or MetaCyc_GHJW_4538_MONOMER.
- H(+) + glutathione + ADP + phosphate ⇌ glycine + ATP + L-gamma-glutamyl-L-cysteinate(1-) in the intracellular. gamma-L-glutamyl-L-cysteine:glycine ligase (ADP-forming) (EC 6.3.2.3), encoded by PLES_04051 or MetaCyc_GHJW_406_MONOMER or MetaCyc_GHJW_3884_MONOMER.
- H(+) + L-gamma-glutamyl-L-cysteinate(1-) + ADP + phosphate ⇌ ATP + L-cysteine zwitterion + L-glutamate in the intracellular. L-glutamate:L-cysteine gamma-ligase (ADP-forming) (EC 6.3.2.2), encoded by PLES_55971 or MetaCyc_GHJW_5688_MONOMER.
- H2O + L-cysteinylglycine ⇌ glycine + L-cysteine zwitterion in the intracellular. L-cysteinylglycine dipeptidase (EC 3.4.11.1, 3.4.11.2, 3.4.11.23, 3.4.13.-, 3.4.13.18, 3.4.13.3), encoded by PLES_19771 or PLES_11431 or MetaCyc_GHJW_1158_MONOMER.
- H2O + R-S-Cysteinylglycine ⇌ S-alkyl-L-cysteine + glycine in the intracellular. R04951 (EC 3.4.11.1, 3.4.11.2, 3.4.11.23, 3.4.13.-), encoded by PLES_19771 or PLES_11431.
- H2O + R-S-Glutathione ⇌ H(+) + R-S-Cysteinylglycine + L-glutamate in the intracellular. (5-Glutamyl)-peptide:amino-acid 5-glutamyltransferase (EC 2.3.2.2), encoded by PLES_01651 or PLES_03581 or PLES_38431.
- H2O + glutathione ⇌ L-cysteinylglycine + L-glutamate in the intracellular. glutathione gamma-glutamylaminopeptidase (EC 2.3.2.2, 3.4.11.4, 3.4.19.13), encoded by PLES_01651 or PLES_03581 or PLES_38431.
- H(+) + an L-amino acid + glutathione ⇌ 5-L-glutamyl amino acid + L-cysteinylglycine in the intracellular. glutathione:L-amino-acid 5-glutamyltransferase (EC 2.3.2.2), encoded by PLES_01651 or PLES_03581 or PLES_38431 or MetaCyc_GHJW_165_MONOMER or MetaCyc_GHJW_359_MONOMER or MetaCyc_GHJW_3891_MONOMER.
- H(+) + an L-amino acid + 5-oxo-L-prolinate ⇌ 5-L-glutamyl amino acid in the intracellular. (5-L-Glutamyl)-L-amino-acid 5-glutamyltransferase (cyclizing) (EC 2.3.2.4), no gene assigned.
- 2 H2O + ATP + 5-oxo-L-prolinate ⇌ H(+) + ADP + L-glutamate + phosphate in the intracellular. 5-oxo-L-proline amidohydrolase (ATP-hydrolysing) (EC 3.5.2.9), encoded by MetaCyc_GHJW_3771_MONOMER.
- hexyl group + R-S-Glutathione ⇌ glutathione + RX in the intracellular. RX:glutathione R-transferase (EC 2.5.1.18), encoded by PLES_20251 or PLES_34341 or PLES_36721 or PLES_37041 or PLES_39471 or PLES_42901 or PLES_47801.
- H(+) + L-ornithinium(1+) ⇌ putrescine + CO(2) in the intracellular. L-ornithine carboxy-lyase (putrescine-forming) (EC 4.1.1.17), encoded by PLES_48991 or MetaCyc_GHJW_4966_MONOMER.
- H(+) + spermidine(3+) + 5'-S-methyl-5'-thioadenosine ⇌ putrescine + S-adenosylmethioninaminium in the intracellular. S-adenosylmethioninamine:putrescine 3-aminopropyltransferase (EC 2.5.1.16), encoded by PLES_36391 or PLES_51591 or MetaCyc_GHJW_3688_MONOMER or MetaCyc_GHJW_5245_MONOMER.
- H(+) + 5'-S-methyl-5'-thioadenosine + spermine(4+) ⇌ spermidine(3+) + S-adenosylmethioninaminium in the intracellular. S-adenosylmethioninamine:spermidine 3-aminopropyltransferase (EC 2.5.1.16, 2.5.1.22), encoded by PLES_36391 or PLES_51591 or MetaCyc_GHJW_3688_MONOMER.
- H(+) + 5'-S-methyl-5'-thioadenosine + aminopropylcadaverine ⇌ S-adenosylmethioninaminium + cadaverine in the intracellular. S-adenosylmethioninamine:cadaverine 3-aminopropyltransferase (EC 2.5.1.16), encoded by PLES_36391 or PLES_51591.

Genes: PLES_30411, MetaCyc_GHJW_3082_MONOMER, PLES_18851, PLES_58341, MetaCyc_GHJW_1908_MONOMER, MetaCyc_GHJW_5930_MONOMER, PLES_36391, PLES_51591, MetaCyc_GHJW_3688_MONOMER, MetaCyc_GHJW_5245_MONOMER, PLES_48991, MetaCyc_GHJW_4966_MONOMER, PLES_19771, PLES_11431, PLES_01651, PLES_03581, PLES_38431, PLES_22391, PLES_40251, PLES_44801, MetaCyc_GHJW_2271_MONOMER, MetaCyc_GHJW_4074_MONOMER, MetaCyc_GHJW_4538_MONOMER, PLES_24811, PLES_24821, PLES_04051, MetaCyc_GHJW_406_MONOMER, MetaCyc_GHJW_3884_MONOMER, PLES_55971, MetaCyc_GHJW_5688_MONOMER, MetaCyc_GHJW_1158_MONOMER, MetaCyc_GHJW_165_MONOMER, MetaCyc_GHJW_359_MONOMER, MetaCyc_GHJW_3891_MONOMER, PLES_20251, PLES_34341, PLES_36721, PLES_37041, PLES_39471, PLES_42901, PLES_47801, MetaCyc_GHJW_3789_MONOMER, MetaCyc_GHJW_3771_MONOMER